Path2Models BMID000000142601: Phenylalanine metabolism
Organism: Burkholderia pseudomallei BPC006
25 reactions and 38 genes.
The model assigns no subsystems; reactions are grouped by the KEGG pathway of their KEGG reaction, so a group may be only a fragment of its pathway. Arrows are two-way because the pipeline did not curate directions.

reaction | equation | compartment | EC | gene rule | PMID
L-Phenylalanine:2-oxoglutarate aminotransferase | 2-oxoglutarate + L-phenylalanine ⇌ keto-phenylpyruvate + L-glutamate | intracellular | 2.6.1.1, 2.6.1.24, 2.6.1.42, 2.6.1.5, 2.6.1.57, 2.6.1.58, 2.6.1.60, 2.6.1.7, 2.6.1.9 | BPC006_II0482 or BPC006_II1132 or BPC006_II2922 or BPC006_I0572 or BPC006_I2060 or BPC006_I3776 | -
Phenylpyruvate:oxygen oxidoreductase (hydroxylating,decarboxylating) | CO(2) + (2-hydroxyphenyl)acetate ⇌ keto-phenylpyruvate + dioxygen | intracellular | 1.13.11.27 | BPC006_I3895 or BPC006_II0458 | -
(2E)-3-(3-hydroxyphenyl)prop-2-enoate,NADH:oxygen oxidoreductase (2-hydroxylating) | H(+) + NADH(2-) + 3-coumarate + dioxygen ⇌ 2,3-dihydroxy-trans-cinnamate + H2O + NAD(+) | intracellular | 1.14.13.127 | BPC006_I3259 | -
Phenylacetaldehyde:NAD+ oxidoreductase | H2O + phenylacetaldehyde + NAD(+) ⇌ 2 H(+) + NADH(2-) + phenylacetate | intracellular | 1.2.1.39, 1.2.1.5 | BPC006_II1218 | -
trans-cinnamate,NADH:oxygen oxidoreductase (2,3-hydroxylating) | H(+) + NADH(2-) + dioxygen + (2E)-3-phenylprop-2-enoate ⇌ (2E)-3-(cis-5,6-dihydroxycyclohexa-1,3-dien-1-yl)prop-2-enoate + NAD(+) | intracellular | 1.14.12.19 | BPC006_II1248 or BPC006_II1260 or BPC006_II2523 | -
3-(3-hydroxyphenyl)propanoate,NADH:oxygen oxidoreductase (2-hydroxylating) | H2O + NAD(+) + 3-(2,3-dihydroxyphenyl)propanoate ⇌ H(+) + NADH(2-) + 3-(3-hydroxyphenyl)propanoate + dioxygen | intracellular | 1.14.13.127 | BPC006_I3259 | -
3-phenylpropanoate,NADH:oxygen oxidoreductase (2,3-hydroxylating) | H(+) + NADH(2-) + 3-phenylpropionate + dioxygen ⇌ 3-(cis-5,6-dihydroxycyclohexa-1,3-dienyl)propanoate + NAD(+) | intracellular | 1.14.12.19 | BPC006_II1248 or BPC006_II1260 or BPC006_II2523 | -
(S)-3-hydroxyacyl-CoA:NAD+ oxidoreductase | H(+) + NADH(2-) + 3-oxoadipyl-CoA(5-) ⇌ 3-hydroxyadipyl-CoA + NAD(+) | intracellular | 1.1.1.157, 1.1.1.35 | BPC006_II0807 or BPC006_I0072 | -
(3S)-3-hydroxyacyl-CoA hydro-lyase | H2O + 2,3-didehydroadipoyl-CoA ⇌ 3-hydroxyadipyl-CoA | intracellular | 4.2.1.17 | BPC006_I0425 or BPC006_I3625 or BPC006_I0072 | -
acetaldehyde:NAD+ oxidoreductase (CoA-acetylating) | H(+) + NADH(2-) + acetyl-CoA(4-) ⇌ CoA + acetaldehyde + NAD(+) | intracellular | 1.2.1.10 | BPC006_II2419 | -
4-hydroxy-2-oxopentanoate pyruvate-lyase (acetaldehyde-forming) | pyruvate + acetaldehyde ⇌ 4-hydroxy-2-oxopentanoate | intracellular | 4.1.3.39 | BPC006_II2418 | -
L-phenylalanine:NAD+ oxidoreductase (deaminating) | H2O + NAD(+) + L-phenylalanine ⇌ H(+) + NADH(2-) + NH4(+) + keto-phenylpyruvate | intracellular | 1.4.1.20, 1.4.1.9 | BPC006_I0572 or BPC006_I2060 or BPC006_I3776 or BPC006_II0482 or BPC006_II1132 or BPC006_II2922 | -
D-phenylalanine:acceptor oxidoreductase (deaminating) | H2O + D-phenylalanine zwitterion + an oxidized electron acceptor ⇌ NH4(+) + keto-phenylpyruvate + AH2 | intracellular | 1.4.99.1 | BPC006_I2387 or BPC006_I2962 or BPC006_II0205 or BPC006_II0815 | -
2-phenylacetamide amidohydrolase | H(+) + H2O + 2-phenylacetamide ⇌ H(+) + NH4(+) + phenylacetate | intracellular | 3.5.1.4 | BPC006_I1312 or BPC006_II1267 or BPC006_II3067 | -
L-Phenylalanine:oxygen oxidoreductase (deaminating) | H2O + dioxygen + L-phenylalanine ⇌ NH4(+) + keto-phenylpyruvate + hydrogen peroxide | intracellular | 1.4.3.2 | BPC006_I0572 or BPC006_I2060 or BPC006_I3776 or BPC006_II0482 or BPC006_II1132 or BPC006_II2922 | -
D-Phenylalanine:2-oxoglutarate aminotransferase | 2-oxoglutarate + D-phenylalanine zwitterion ⇌ keto-phenylpyruvate + D-glutamate | intracellular | 2.6.1.21 | BPC006_I0445 | -
L-phenylalanine:pyruvate aminotransferase | pyruvate + L-phenylalanine ⇌ keto-phenylpyruvate + L-alanine zwitterion | intracellular | 2.6.1.58 | BPC006_I0572 or BPC006_I2060 or BPC006_I3776 or BPC006_II0482 or BPC006_II1132 or BPC006_II2922 | -
Phenylacetate:CoA ligase | diphosphate(3-) + AMP + phenylacetyl-CoA(4-) ⇌ CoA + ATP + phenylacetate | intracellular | 6.2.1.-, 6.2.1.30 | BPC006_I3631 | -
Aldehyde:NADP+ oxidoreductase | H2O + phenylacetaldehyde + NADP(+) ⇌ H(+) + H(+) + phenylacetate + NADPH | intracellular | 1.2.1.39, 1.2.1.5 | BPC006_II1218 | -
L-Phenylalanine,tetrahydrobiopterin:oxygen oxidoreductase (4-hydroxylating) | 5,6,7,8-tetrahydrobiopterin + dioxygen + L-phenylalanine ⇌ H2O + D-erythro-7,8-dihydrobiopterin + L-tyrosine zwitterion | intracellular | 1.14.16.1 | BPC006_I4108 | -
L-Phenylalanine:oxygen 2-oxidoreductase (decarboxylating) | dioxygen + L-phenylalanine ⇌ CO(2) + 2-phenylacetamide | intracellular | 1.11.1.21, 1.11.1.7 | BPC006_I3407 | -
phenylacetyl-CoA:oxygen oxidoreductase (1,2-epoxidizing) | H2O + 2-(1,2-epoxy-1,2-dihydrophenyl)acetyl-CoA + NADP(+) ⇌ H(+) + dioxygen + phenylacetyl-CoA(4-) + NADPH | intracellular | 1.14.13.149 | BPC006_I3886 or BPC006_I3887 or BPC006_I3888 or BPC006_I3889 or BPC006_I3890 | -
N-Benzoylglycine amidohydrolase | benzoate + glycine ⇌ N-benzoylglycine + H2O | intracellular | 3.5.1.32 | BPC006_II0197 or BPC006_II0360 | -
2-(1,2-epoxy-1,2-dihydrophenyl)acetyl-CoA isomerase | oxepin-CoA ⇌ 2-(1,2-epoxy-1,2-dihydrophenyl)acetyl-CoA | intracellular | 5.3.3.18 | BPC006_I3629 | -
R09839 | CoA + 3-oxo-5,6-dehydrosuberyl-CoA ⇌ acetyl-CoA(4-) + 2,3-didehydroadipoyl-CoA | intracellular | - | BPC006_I3629 | -